Pathway: Butanoate metabolism - Streptococcus pneumoniae P1031 (serotype 1)
KEGG pathway spp00650
Organism: Streptococcus pneumoniae P1031 (serotype 1) (Prokaryotes > Bacteria > Bacilli > Streptococcus)
Projected from a reference pathway through KEGG orthologs, so not all of it need apply to this organism.
Class: Metabolism > Carbohydrate metabolism

Reactions:
- Acetoacetyl-CoA + Acetyl-CoA => (S)-3-Hydroxy-3-methylglutaryl-CoA. (S)-3-Hydroxy-3-methylglutaryl-CoA + CoA <=> Acetyl-CoA + H2O + Acetoacetyl-CoA (R01978, EC 2.3.3.10). Catalysed by hydroxymethylglutaryl-CoA synthase: SPP_1744.
- Propan-2-ol <=> Acetone. Propan-2-ol + NAD+ <=> Acetone + NADH + H+ (R10703, EC 1.1.1.-). Catalysed by alcohol dehydrogenase: SPP_2093.
- Pyruvate => Acetyl-CoA. Acetyl-CoA + Formate <=> CoA + Pyruvate (R00212, EC 2.3.1.54). Catalysed by formate C-acetyltransferase: pflB (SPP_0493).
- Pyruvate => (S)-2-Acetolactate. (S)-2-Acetolactate + CO2 <=> 2 Pyruvate (R00226, EC 2.2.1.6). Catalysed by acetolactate synthase I/II/III large subunit: ilvB (SPP_0475); acetolactate synthase I/III small subunit: ilvN (SPP_0476).
- (S)-2-Acetolactate => (R)-Acetoin. (S)-2-Acetolactate <=> (R)-Acetoin + CO2 (R02948, EC 4.1.1.5). Catalysed by acetolactate decarboxylase: budA (SPP_1411).
- (R)-Acetoin <=> (R,R)-Butane-2,3-diol. (R,R)-Butane-2,3-diol + NAD+ <=> (R)-Acetoin + NADH + H+ (R02946, EC 1.1.1.4). Catalysed by (R,R)-butanediol dehydrogenase / meso-butanediol dehydrogenase / diacetyl reductase: SPP_0466.
- Diacetyl => (R)-Acetoin. (R)-Acetoin + NAD+ <=> Diacetyl + NADH + H+ (R02855, EC 1.1.1.303). Catalysed by (R,R)-butanediol dehydrogenase / meso-butanediol dehydrogenase / diacetyl reductase: SPP_0466.
- Butanal => Butanoyl-CoA. Butanal + CoA + NAD+ <=> Butanoyl-CoA + NADH + H+ (R01172, EC 1.2.1.10). Catalysed by acetaldehyde dehydrogenase / alcohol dehydrogenase: SPP_2062.
- meso-2,3-Butanediol <=> (S)-Acetoin. meso-2,3-Butanediol + NAD+ <=> (S)-Acetoin + NADH + H+ (R10504, EC 1.1.1.-). Catalysed by (R,R)-butanediol dehydrogenase / meso-butanediol dehydrogenase / diacetyl reductase: SPP_0466.
